Propanoate metabolism in Lactiplantibacillus plantarum
Subsystem of Lactobacillus plantarum strain CIF17A2 (Tjmoutinho/Lactobacillus), a genome-scale metabolic model of Lactiplantibacillus plantarum. It holds 8 reactions and 13 genes.
The model file names no subsystems; reactions are grouped by the subsystem or pathway that their identifiers have in BiGG, VMH, KEGG or MetaCyc, so a group may be only a fragment of its pathway.

reaction | equation | compartment | EC | gene rule | PMID
rxn00678_c: (S)-2-Methyl-3-oxopropanoyl-CoA:pyruvate carboxyltransferase | Pyruvate + D-methylmalonyl-CoA ⇌ Oxaloacetate + Propionyl-CoA | cytosol | 2.1.3.1 | 1590_._341_._peg_._1468 | -
rxn00258_c: Malonyl-CoA:pyruvate carboxytransferase | Pyruvate + Malonyl-CoA ⇌ Acetyl-CoA + Oxaloacetate | cytosol | 2.1.3.1 | 1590_._341_._peg_._1468 | -
rxn04794_c: propanoyl-CoA:formate C-propanoyltransferase | CoA + 2-Oxobutyrate ⇌ Formate + Propionyl-CoA | cytosol | 2.3.1.-, 2.3.1.54 | 1590_._341_._peg_._3 | -
rxn00670_c: propanoyl-CoA:phosphate propanoyltransferase | Phosphate + Propionyl-CoA ⇌ CoA + Propionyl phosphate | cytosol | 2.3.1.-, 2.3.1.222, 2.3.1.8 | 1590_._341_._peg_._1039 | -
rxn00985_c: ATP:propanoate phosphotransferase | ATP + Propionate ⇌ ADP + Propionyl phosphate | cytosol | 2.7.2.1, 2.7.2.15 | 1590_._341_._peg_._2897 or 1590_._341_._peg_._686 or 1590_._341_._peg_._763 | -
rxn00532_c: 3-oxopropanoate:NADP+ oxidoreductase (CoA-malonylating) | NADP + CoA + 3-Oxopropanoate ⇌ NADPH + H+ + Malonyl-CoA | cytosol | 1.2.1.-, 1.2.1.18, 1.2.1.75 | 1590_._341_._peg_._2241 | -
rxn01710_c: Propane-1,3-diol:NAD+ 1-oxidoreductase | NADH + H+ + Propanal ⇌ NAD + Optal | cytosol | 1.1.1.1, 1.1.1.202 | 1590_._341_._peg_._1762 | -
rxn00741_c: 2-Hydroxybutyrate:NAD+ oxidoreductase | NAD + 2-Hydroxybutyrate ⇌ NADH + H+ + 2-Oxobutyrate | cytosol | 1.1.1.27 | 1590_._341_._peg_._1269 or 1590_._341_._peg_._2402 or 1590_._341_._peg_._2558 or 1590_._341_._peg_._2816 or 1590_._341_._peg_._808 | -

Genes: 1590_._341_._peg_._1468, 1590_._341_._peg_._3, 1590_._341_._peg_._2241, 1590_._341_._peg_._1039, 1590_._341_._peg_._2897, 1590_._341_._peg_._686, 1590_._341_._peg_._763, 1590_._341_._peg_._1762, 1590_._341_._peg_._1269, 1590_._341_._peg_._2402, 1590_._341_._peg_._2558, 1590_._341_._peg_._2816, 1590_._341_._peg_._808